One subsystem of AGORA2 Ureaplasma urealyticum serovar 7 str ATCC 27819, a genome-scale metabolic model of Ureaplasma urealyticum serovar 7 str ATCC 27819, version 2.01: 6 reactions.

1. Cobinamide adenyltransferase, EC 2.5.1.17
   ATP + Cobinamide + proton <=> Adenosyl cobinamide + triphosphate(5-)  (cytosol)

2. Adenosyl cobinamide kinase, EC 2.7.1.156
   Adenosyl cobinamide + ATP => Adenosyl cobinamide phosphate + ADP + proton  (cytosol)

3. Adenosyl cobinamide phosphate guanyltransferase, EC 2.7.1.156
   Adenosyl cobinamide phosphate + GTP + proton => Adenosine-GDP-cobinamide + Diphosphate  (cytosol)

4. Adenosylcobalamin 5-phosphate synthase, EC 3.1.3.73
   Adenosine-GDP-cobinamide + N1-(alpha-D-ribosyl)-5,6-dimethylbenzimidazole => Adenosylcobalamin + GMP + proton  (cytosol)

5. Oxygen Independent coproporphyrinogen-III oxidase, EC 1.3.99.22
   2 S-Adenosyl-L-methionine + Coproporphyrinogen III => 2 Carbon dioxide + 2 5-Deoxyadenosine + 2 L-methionine + Protoporphyrinogen IX  (cytosol)

6. alpha-ribazole 5-phosphate phosphatase, EC 3.1.3.-
   N1-(5-Phospho-alpha-D-ribosyl)-5,6-dimethylbenzimidazole + Water => hydrogenphosphate + N1-(alpha-D-ribosyl)-5,6-dimethylbenzimidazole  (cytosol)

Subsystem: Vitamin B12 metabolism